One subsystem of KBase model GCF_000147695.2, a genome-scale metabolic model of Thermoanaerobacter wiegelii Rt8.B1: 7 reactions and 4 genes.
The model file names no subsystems; reactions are grouped by the subsystem or pathway that their identifiers have in BiGG, VMH, KEGG or MetaCyc, so a group may be only a fragment of its pathway.

- H2O + Bactoprenyl diphosphate -> Phosphate + 2 H+ + Undecaprenylphosphate in the cytosol. Undecaprenyl-diphosphate phosphohydrolase (EC 3.6.1.27), encoded by THEWI_RS05415.
- Undecaprenylphosphate + UDPMurAc(oyl-L-Ala-D-gamma-Glu-L-Lys-D-Ala-D-Ala) <-> UMP + MurAc(oyl-L-Ala-D-gamma-Glu-L-Lys-D-Ala-D-Ala)-diphospho- undecaprenol in the cytosol. UDPMurAc(oyl-L-Ala-D-gamma-Glu-L-Lys-D-Ala-D-Ala):undecaprenyl-phosphate phospho-N-acetylmuramoyl-pentapeptide-transferase (EC 2.7.8.13), encoded by THEWI_RS07995.
- Undecaprenylphosphate + UDP-N-acetylmuramoyl-L-alanyl-D-glutamyl-6-carboxy-L-lysyl-D-alanyl- D-alanine <-> UMP + Undecaprenyl-diphospho-N-acetylmuramoyl-L-alanyl-D-glutamyl-meso-2-6-diaminopimeloyl-D-alanyl-D-alanine in the cytosol. UDP-N-acetylmuramoyl-L-alanyl-gamma-D-glutamyl-meso-2,6-diaminopimeloyl-D-alanyl-D-alanine:undecaprenyl-phosphate phospho-N-acetylmuramoyl-pentapeptide-transferase (EC 2.7.8.13), encoded by THEWI_RS07995.
- UDP-N-acetylglucosamine + Undecaprenyl-diphospho-N-acetylmuramoyl-L-alanyl-D-glutamyl-meso-2-6-diaminopimeloyl-D-alanyl-D-alanine <-> UDP + Undecaprenyl-diphospho-N-acetylmuramoyl--N-acetylglucosamine-L-ala-D-glu-meso-2-6-diaminopimeloyl-D-ala-D-ala in the cytosol. UDP-N-acetyl-D-glucosamine:undecaprenyl-diphospho-N-acetylmuramoyl-L-alanyl-gamma-D-glutamyl-meso-2,6-diaminopimeloyl-D-alanyl-D-alanine 4-beta-N-acetylglucosaminlytransferase (EC 2.4.1.227), encoded by THEWI_RS07980.
- ATP + NH3 + Undecaprenyl-diphospho-N-acetylmuramoyl--N-acetylglucosamine-L-ala-D-glu-meso-2-6-diaminopimeloyl-D-ala-D-ala -> ADP + Phosphate + H+ + Undecaprenyl-diphospho-N-acetylmuramoyl-(N-acetylglucosamine)-L-alanyl-D-glutaminyl-meso-2,6-diaminopimeloyl-D-alanyl-D-alanine in the cytosol. Undecaprenyl-diphospho-N-acetylmuramoyl-(N-acetylglucosamine)- (EC 6.3.1.2), encoded by THEWI_RS04550.
- UDP-N-acetylglucosamine + MurAc(oyl-L-Ala-D-gamma-Glu-L-Lys-D-Ala-D-Ala)-diphospho- undecaprenol <-> UDP + Undecaprenyl-diphospho-N-acetylmuramoyl-(N-acetylglucosamine)-L-alanyl-gamma-D-glutamyl-L-lysyl-D-alanyl-D-alanine in the cytosol. UDP-N-acetyl-D-glucosamine:N-acetyl-alpha-D-muramyl(oyl-L-Ala-gamma-D-Glu-L-Lys-D-Ala-D-Ala)-diphosphoundecaprenol 4-beta-N-acetylglucosaminlytransferase (EC 2.4.1.227), encoded by THEWI_RS07980.
- ATP + NH3 + Undecaprenyl-diphospho-N-acetylmuramoyl-(N-acetylglucosamine)-L-alanyl-gamma-D-glutamyl-L-lysyl-D-alanyl-D-alanine -> ADP + Phosphate + H+ + Undecaprenyl-diphospho-N-acetylmuramoyl-(N-acetylglucosamine)-L-alanyl-D-isoglutaminyl-L-lysyl-D-alanyl-D-alanine in the cytosol. Undecaprenyl-diphospho-N-acetylmuramoyl-(N-acetylglucosamine)-L-alanyl-gamma-D-glutamyl-L-lysyl-D-alanyl-D-alanine:ammonia ligase (ADP-forming) (EC 6.3.5.-), encoded by THEWI_RS04550.

Subsystem: Peptidoglycan biosynthesis